Pathway: Biosynthesis of amino acids - Mycobacterium tuberculosis variant bovis BCG Tokyo 172
KEGG pathway mbt01230
Organism: Mycobacterium tuberculosis variant bovis BCG Tokyo 172 (Prokaryotes > Bacteria > Actinomycetota > Mycobacterium)
The steps and any description are KEGG's general ones. This genome's genes are matched to them by orthology.
Class: Pathway map

This map presents a modular architecture of the biosynthesis pathways of twenty amino acids, which may be viewed as consisting of the core part and its extensions. The core part is the KEGG module for conversion of three-carbon compounds from glyceraldehyde-3P to pyruvate, together with the pathways around serine and glycine. This KEGG module is the most conserved one in the KEGG MODULE database and is found in almost all the completely sequenced genomes. The extensions are the pathways containing the reaction modules RM001, RM033, RM032, and RM002 for biosynthesis of branched-chain amino acids (left) and basic amino acids (bottom), and the pathways for biosynthesis of histidine and aromatic amino acids (top right). It is interesting to note that the so-called essential amino acids that cannot be synthesized in human and other organisms generally appear in these extensions. Furthermore, the bottom extension of basic amino acids appears to be most divergent containing multiple pathways for lysine biosynthesis and multiple gene sets for arginine biosynthesis.

Valine/isoleucine biosynthesis, pyruvate => valine / 2-oxobutanoate => isoleucine (module M00019, complete in this genome)
(1) Pyruvate => (S)-2-Acetolactate. (S)-2-Acetolactate + CO2 <=> 2 Pyruvate (R00226, EC 2.2.1.6). Catalysed by acetolactate synthase I/II/III large subunit: ilvB1 (JTY_3020), ilvB2 (JTY_3535), ilvX (JTY_3573); acetolactate synthase I/III small subunit: ilvN (JTY_3019).
(2) (S)-2-Acetolactate <=> 3-Hydroxy-3-methyl-2-oxobutanoic acid (R05071, EC 1.1.1.86). Catalysed by ketol-acid reductoisomerase: ilvC (JTY_3018).
(3) 3-Hydroxy-3-methyl-2-oxobutanoic acid => (R)-2,3-Dihydroxy-3-methylbutanoate. (R)-2,3-Dihydroxy-3-methylbutanoate + NADP+ <=> 3-Hydroxy-3-methyl-2-oxobutanoic acid + NADPH + H+ (R04440, EC 1.1.1.86). Catalysed by ketol-acid reductoisomerase: ilvC.
  Alternative to steps 2-3: (S)-2-Acetolactate => (R)-2,3-Dihydroxy-3-methylbutanoate. (R)-2,3-Dihydroxy-3-methylbutanoate + NADP+ <=> (S)-2-Acetolactate + NADPH + H+ (R04439, EC 1.1.1.86). Catalysed by ketol-acid reductoisomerase: ilvC.
(4) (R)-2,3-Dihydroxy-3-methylbutanoate => 3-Methyl-2-oxobutanoic acid. (R)-2,3-Dihydroxy-3-methylbutanoate <=> 3-Methyl-2-oxobutanoic acid + H2O (R04441, EC 4.2.1.9). Catalysed by dihydroxy-acid dehydratase: ilvD (JTY_0195).
(5) 3-Methyl-2-oxobutanoic acid <=> L-Valine. L-Valine + 2-Oxoglutarate <=> 3-Methyl-2-oxobutanoic acid + L-Glutamate (R01214, EC 2.6.1.42). Catalysed by branched-chain amino acid aminotransferase: ilvE (JTY_2220).
(6) New starting compound: 2-Oxobutanoate => (S)-2-Aceto-2-hydroxybutanoate. Pyruvate + 2-Oxobutanoate <=> (S)-2-Aceto-2-hydroxybutanoate + CO2 (R08648, EC 2.2.1.6). Catalysed by acetolactate synthase I/II/III large subunit: ilvB1, ilvB2, ilvX; acetolactate synthase I/III small subunit: ilvN.
(7) (S)-2-Aceto-2-hydroxybutanoate <=> (R)-3-Hydroxy-3-methyl-2-oxopentanoate (R05069, EC 1.1.1.86). Catalysed by ketol-acid reductoisomerase: ilvC.
(8) (R)-3-Hydroxy-3-methyl-2-oxopentanoate => (R)-2,3-Dihydroxy-3-methylpentanoate. (R)-2,3-Dihydroxy-3-methylpentanoate + NADP+ <=> (R)-3-Hydroxy-3-methyl-2-oxopentanoate + NADPH + H+ (R05068, EC 1.1.1.86). Catalysed by ketol-acid reductoisomerase: ilvC.
(9) (R)-2,3-Dihydroxy-3-methylpentanoate => (S)-3-Methyl-2-oxopentanoic acid. (R)-2,3-Dihydroxy-3-methylpentanoate <=> (S)-3-Methyl-2-oxopentanoic acid + H2O (R05070, EC 4.2.1.9). Catalysed by dihydroxy-acid dehydratase: ilvD.
(10) (S)-3-Methyl-2-oxopentanoic acid <=> L-Isoleucine. L-Isoleucine + 2-Oxoglutarate <=> (S)-3-Methyl-2-oxopentanoic acid + L-Glutamate (R02199, EC 2.6.1.42). Catalysed by branched-chain amino acid aminotransferase: ilvE.

Lysine biosynthesis, succinyl-DAP pathway, aspartate => lysine (module M00016, complete in this genome)
(1) L-Aspartate => 4-Phospho-L-aspartate. ATP + L-Aspartate <=> ADP + 4-Phospho-L-aspartate (R00480, EC 2.7.2.4). Catalysed by aspartate kinase: ask (JTY_3771).
(2) 4-Phospho-L-aspartate => L-Aspartate 4-semialdehyde. L-Aspartate 4-semialdehyde + Orthophosphate + NADP+ <=> 4-Phospho-L-aspartate + NADPH + H+ (R02291, EC 1.2.1.11). Catalysed by aspartate-semialdehyde dehydrogenase: asd (JTY_3770).
(3) L-Aspartate 4-semialdehyde => (2S,4S)-4-Hydroxy-2,3,4,5-tetrahydrodipicolinate. L-Aspartate 4-semialdehyde + Pyruvate <=> (2S,4S)-4-Hydroxy-2,3,4,5-tetrahydrodipicolinate + H2O (R10147, EC 4.3.3.7). Catalysed by 4-hydroxy-tetrahydrodipicolinate synthase: dapA (JTY_2763).
(4) (2S,4S)-4-Hydroxy-2,3,4,5-tetrahydrodipicolinate => 2,3,4,5-Tetrahydrodipicolinate. 2,3,4,5-Tetrahydrodipicolinate + NAD+ + H2O <=> (2S,4S)-4-Hydroxy-2,3,4,5-tetrahydrodipicolinate + NADH + H+ (R04198, EC 1.17.1.8). Catalysed by 4-hydroxy-tetrahydrodipicolinate reductase: dapB (JTY_2784). Alternatively: 2,3,4,5-Tetrahydrodipicolinate + NADP+ + H2O <=> (2S,4S)-4-Hydroxy-2,3,4,5-tetrahydrodipicolinate + NADPH + H+ (R04199, EC 1.17.1.8). Catalysed by 4-hydroxy-tetrahydrodipicolinate reductase: dapB.
(5) 2,3,4,5-Tetrahydrodipicolinate => N-Succinyl-2-L-amino-6-oxoheptanedioate. Succinyl-CoA + 2,3,4,5-Tetrahydrodipicolinate + H2O <=> CoA + N-Succinyl-2-L-amino-6-oxoheptanedioate (R04365, EC 2.3.1.117). Catalysed by 2,3,4,5-tetrahydropyridine-2,6-dicarboxylate N-succinyltransferase: JTY_1236.
(6) N-Succinyl-2-L-amino-6-oxoheptanedioate => N-Succinyl-LL-2,6-diaminoheptanedioate. N-Succinyl-LL-2,6-diaminoheptanedioate + 2-Oxoglutarate <=> N-Succinyl-2-L-amino-6-oxoheptanedioate + L-Glutamate (R04475, EC 2.6.1.17). Catalysed by acetylornithine/N-succinyldiaminopimelate aminotransferase: argD (JTY_1669); N-succinyldiaminopimelate aminotransferase: JTY_0880.
(7) N-Succinyl-LL-2,6-diaminoheptanedioate => LL-2,6-Diaminoheptanedioate. N-Succinyl-LL-2,6-diaminoheptanedioate + H2O <=> Succinate + LL-2,6-Diaminoheptanedioate (R02734, EC 3.5.1.18). Catalysed by succinyl-diaminopimelate desuccinylase: dapE (JTY_1237).
(8) LL-2,6-Diaminoheptanedioate <=> meso-2,6-Diaminoheptanedioate (R02735, EC 5.1.1.7). Catalysed by diaminopimelate epimerase: dapF (JTY_2733).
(9) meso-2,6-Diaminoheptanedioate => L-Lysine. meso-2,6-Diaminoheptanedioate <=> L-Lysine + CO2 (R00451, EC 4.1.1.20). Catalysed by diaminopimelate decarboxylase: lysA (JTY_1328).

Methionine biosynthesis, aspartate => homoserine => methionine (module M00017, complete in this genome)
(1) L-Aspartate => 4-Phospho-L-aspartate. Reaction R00480 (ask), as in step 1 of module M00016.
(2) 4-Phospho-L-aspartate => L-Aspartate 4-semialdehyde. Reaction R02291 (asd), as in step 2 of module M00016.
(3) L-Aspartate 4-semialdehyde => L-Homoserine. L-Homoserine + NAD+ <=> L-Aspartate 4-semialdehyde + NADH + H+ (R01773, EC 1.1.1.3). Catalysed by homoserine dehydrogenase: thrA (JTY_1329). Alternatively: L-Homoserine + NADP+ <=> L-Aspartate 4-semialdehyde + NADPH + H+ (R01775, EC 1.1.1.3). Catalysed by homoserine dehydrogenase: thrA.
(4) L-Homoserine => O-Succinyl-L-homoserine. Succinyl-CoA + L-Homoserine <=> CoA + O-Succinyl-L-homoserine (R01777, EC 2.3.1.46). Catalysed by homoserine O-acetyltransferase/O-succinyltransferase: metX (JTY_3411).
(5) O-Succinyl-L-homoserine => L-Cystathionine. O-Succinyl-L-homoserine + L-Cysteine <=> L-Cystathionine + Succinate (R03260, EC 2.5.1.48). Catalysed by cystathionine gamma-synthase: metB (JTY_1110).
(6) From the product of step 3: L-Homoserine => O-Phospho-L-homoserine. ATP + L-Homoserine <=> ADP + O-Phospho-L-homoserine (R01771, EC 2.7.1.39). Catalysed by homoserine kinase: thrB (JTY_1331).
(7) O-Phospho-L-homoserine => L-Cystathionine. Reaction R13363. No gene is listed for this step.
(8) L-Cystathionine => L-Homocysteine. L-Cystathionine + H2O <=> L-Homocysteine + Ammonia + Pyruvate (R01286, EC 4.4.1.13). Catalysed by cysteine-S-conjugate beta-lyase: JTY_0077, JTY_2304.
(9) L-Homocysteine => L-Methionine. 5-Methyltetrahydrofolate + L-Homocysteine <=> Tetrahydrofolate + L-Methionine (R00946, EC 2.1.1.13). Catalysed by 5-methyltetrahydrofolate--homocysteine methyltransferase: metH (JTY_2135). Alternatively: 5-Methyltetrahydropteroyltri-L-glutamate + L-Homocysteine <=> Tetrahydropteroyltri-L-glutamate + L-Methionine (R04405, EC 2.1.1.14). Catalysed by 5-methyltetrahydropteroyltriglutamate--homocysteine methyltransferase: metE (JTY_1167).

Histidine biosynthesis, PRPP => histidine (module M00026, complete in this genome)
(1) 5-Phospho-alpha-D-ribose 1-diphosphate => 1-(5-Phospho-D-ribosyl)-ATP. 1-(5-Phospho-D-ribosyl)-ATP + Diphosphate <=> ATP + 5-Phospho-alpha-D-ribose 1-diphosphate (R01071, EC 2.4.2.17). Catalysed by ATP phosphoribosyltransferase: hisG (JTY_2132).
(2) 1-(5-Phospho-D-ribosyl)-ATP => Phosphoribosyl-AMP. 1-(5-Phospho-D-ribosyl)-ATP + H2O <=> Phosphoribosyl-AMP + Diphosphate (R04035, EC 3.6.1.31). Catalysed by phosphoribosyl-ATP pyrophosphohydrolase: hisE (JTY_2133).
(3) Phosphoribosyl-AMP => 5-(5-Phospho-D-ribosylaminoformimino)-1-(5-phosphoribosyl)-imidazole-4-carboxamide. Phosphoribosyl-AMP + H2O <=> 5-(5-Phospho-D-ribosylaminoformimino)-1-(5-phosphoribosyl)-imidazole-4-carboxamide (R04037, EC 3.5.4.19). Catalysed by phosphoribosyl-AMP cyclohydrolase: hisI (JTY_1619).
(4) 5-(5-Phospho-D-ribosylaminoformimino)-1-(5-phosphoribosyl)-imidazole-4-carboxamide <=> N-(5'-Phospho-D-1'-ribulosylformimino)-5-amino-1-(5''-phospho-D-ribosyl)-4-imidazolecarboxamide (R04640, EC 5.3.1.16). Catalysed by phosphoribosyl isomerase A: hisA (JTY_1616).
(5) N-(5'-Phospho-D-1'-ribulosylformimino)-5-amino-1-(5''-phospho-D-ribosyl)-4-imidazolecarboxamide => D-erythro-1-(Imidazol-4-yl)glycerol 3-phosphate. N-(5'-Phospho-D-1'-ribulosylformimino)-5-amino-1-(5''-phospho-D-ribosyl)-4-imidazolecarboxamide + L-Glutamine <=> D-erythro-1-(Imidazol-4-yl)glycerol 3-phosphate + 1-(5'-Phosphoribosyl)-5-amino-4-imidazolecarboxamide + L-Glutamate (R04558, EC 4.3.2.10). Catalysed by imidazole glycerol-phosphate synthase subunit HisF: hisF (JTY_1618); imidazole glycerol-phosphate synthase subunit HisH: hisH (JTY_1615).
(6) D-erythro-1-(Imidazol-4-yl)glycerol 3-phosphate => 3-(Imidazol-4-yl)-2-oxopropyl phosphate. D-erythro-1-(Imidazol-4-yl)glycerol 3-phosphate <=> 3-(Imidazol-4-yl)-2-oxopropyl phosphate + H2O (R03457, EC 4.2.1.19). Catalysed by imidazoleglycerol-phosphate dehydratase: hisB (JTY_1614).
(7) 3-(Imidazol-4-yl)-2-oxopropyl phosphate => L-Histidinol phosphate. L-Histidinol phosphate + 2-Oxoglutarate <=> 3-(Imidazol-4-yl)-2-oxopropyl phosphate + L-Glutamate (R03243, EC 2.6.1.9). Catalysed by histidinol-phosphate aminotransferase: hisC1 (JTY_1613), cobC (JTY_2243), hisC2 (JTY_3835).
(8) L-Histidinol phosphate => L-Histidinol. L-Histidinol phosphate + H2O <=> L-Histidinol + Orthophosphate (R03013, EC 3.1.3.15). Catalysed by histidinol-phosphatase: JTY_3155.
(9) L-Histidinol => L-Histidinal. L-Histidinol + NAD+ <=> L-Histidinal + NADH + H+ (R03012, EC 1.1.1.23). Catalysed by histidinol dehydrogenase: hisD (JTY_1612).
(10) L-Histidinal => L-Histidine. L-Histidinal + H2O + NAD+ <=> L-Histidine + NADH + H+ (R01163, EC 1.1.1.23). Catalysed by histidinol dehydrogenase: hisD.

Glycolysis, core module involving three-carbon compounds (module M00002, complete in this genome)
(1) Glycerone phosphate <=> D-Glyceraldehyde 3-phosphate. D-Glyceraldehyde 3-phosphate <=> Glycerone phosphate (R01015, EC 5.3.1.1). Catalysed by triosephosphate isomerase (TIM): tpiA (JTY_1474).
(2) D-Glyceraldehyde 3-phosphate <=> 3-Phospho-D-glyceroyl phosphate. D-Glyceraldehyde 3-phosphate + Orthophosphate + NAD+ <=> 3-Phospho-D-glyceroyl phosphate + NADH + H+ (R01061, EC 1.2.1.12). Catalysed by glyceraldehyde 3-phosphate dehydrogenase (phosphorylating): gap (JTY_1472).
(3) 3-Phospho-D-glyceroyl phosphate <=> 3-Phospho-D-glycerate. ATP + 3-Phospho-D-glycerate <=> ADP + 3-Phospho-D-glyceroyl phosphate (R01512, EC 2.7.2.3). Catalysed by phosphoglycerate kinase: pgk (JTY_1473).
(4) 3-Phospho-D-glycerate <=> 2-Phospho-D-glycerate. 2-Phospho-D-glycerate <=> 3-Phospho-D-glycerate (R01518, EC 5.4.2.11). Catalysed by 2,3-bisphosphoglycerate-dependent phosphoglycerate mutase: gpm1 (JTY_0500).
(5) 2-Phospho-D-glycerate <=> Phosphoenolpyruvate. 2-Phospho-D-glycerate <=> Phosphoenolpyruvate + H2O (R00658, EC 4.2.1.11). Catalysed by enolase 1/2/3: eno (JTY_1052).
(6) Phosphoenolpyruvate => Pyruvate. ATP + Pyruvate <=> ADP + Phosphoenolpyruvate (R00200, EC 2.7.1.40). Catalysed by pyruvate kinase: pykA (JTY_1630).

Ornithine biosynthesis, glutamate => ornithine (module M00028, complete in this genome)
(1) L-Glutamate => N-Acetyl-L-glutamate. Acetyl-CoA + L-Glutamate <=> CoA + N-Acetyl-L-glutamate (R00259, EC 2.3.1.1). Catalysed by amino-acid N-acetyltransferase: JTY_2757; glutamate N-acetyltransferase / amino-acid N-acetyltransferase: argJ (JTY_1667); N-acetylglutamate synthase: JTY_0437.
(2) N-Acetyl-L-glutamate => N-Acetyl-L-glutamate 5-phosphate. ATP + N-Acetyl-L-glutamate <=> ADP + N-Acetyl-L-glutamate 5-phosphate (R02649, EC 2.7.2.8). Catalysed by acetylglutamate kinase: argB (JTY_1668).
(3) N-Acetyl-L-glutamate 5-phosphate => N-Acetyl-L-glutamate 5-semialdehyde. N-Acetyl-L-glutamate 5-semialdehyde + Orthophosphate + NADP+ <=> N-Acetyl-L-glutamate 5-phosphate + NADPH + H+ (R03443, EC 1.2.1.38). Catalysed by N-acetyl-gamma-glutamyl-phosphate reductase: argC (JTY_1666).
(4) N-Acetyl-L-glutamate 5-semialdehyde => N-Acetylornithine. N-Acetylornithine + 2-Oxoglutarate <=> N-Acetyl-L-glutamate 5-semialdehyde + L-Glutamate (R02283, EC 2.6.1.11). Catalysed by acetylornithine/N-succinyldiaminopimelate aminotransferase: argD.
(5) N-Acetylornithine => L-Ornithine. N-Acetylornithine + L-Glutamate <=> L-Ornithine + N-Acetyl-L-glutamate (R02282, EC 2.3.1.35). Catalysed by glutamate N-acetyltransferase / amino-acid N-acetyltransferase: argJ.

Pentose phosphate pathway, non-oxidative phase, fructose-6P => ribose-5P (module M00007, complete in this genome)
(1) D-Fructose 6-phosphate + D-Glyceraldehyde 3-phosphate <=> D-Erythrose 4-phosphate + D-Xylulose 5-phosphate (R01067, EC 2.2.1.1). Catalysed by transketolase: tkt (JTY_1485).
(2) D-Erythrose 4-phosphate + D-Fructose 6-phosphate <=> Sedoheptulose 7-phosphate + D-Glyceraldehyde 3-phosphate. Sedoheptulose 7-phosphate + D-Glyceraldehyde 3-phosphate <=> D-Erythrose 4-phosphate + D-Fructose 6-phosphate (R08575, EC 2.2.1.2). Catalysed by transaldolase: tal (JTY_1484).
(3) Sedoheptulose 7-phosphate + D-Glyceraldehyde 3-phosphate <=> D-Ribose 5-phosphate + D-Xylulose 5-phosphate (R01641, EC 2.2.1.1). Catalysed by transketolase: tkt.
(4) D-Xylulose 5-phosphate <=> D-Ribulose 5-phosphate. D-Ribulose 5-phosphate <=> D-Xylulose 5-phosphate (R01529, EC 5.1.3.1). Catalysed by ribulose-phosphate 3-epimerase: rpe (JTY_1444).
(5) D-Ribulose 5-phosphate <=> D-Ribose 5-phosphate. D-Ribose 5-phosphate <=> D-Ribulose 5-phosphate (R01056, EC 5.3.1.6). Catalysed by ribose 5-phosphate isomerase B: rpiB (JTY_2479).

Serine biosynthesis, glycerate-3P => serine (module M00020, complete in this genome)
(1) 3-Phospho-D-glycerate <=> 3-Phosphonooxypyruvate. 3-Phospho-D-glycerate + NAD+ <=> 3-Phosphonooxypyruvate + NADH + H+ (R01513, EC 1.1.1.95). Catalysed by D-3-phosphoglycerate dehydrogenase / 2-oxoglutarate reductase: serA2 (JTY_0748), serA1 (JTY_3012).
(2) 3-Phosphonooxypyruvate <=> O-Phospho-L-serine. O-Phospho-L-serine + 2-Oxoglutarate <=> 3-Phosphonooxypyruvate + L-Glutamate (R04173, EC 2.6.1.52). Catalysed by phosphoserine aminotransferase: serC (JTY_0906).
(3) O-Phospho-L-serine => L-Serine. O-Phospho-L-serine + H2O <=> L-Serine + Orthophosphate (R00582, EC 3.1.3.3). Catalysed by phosphoserine phosphatase: serB2 (JTY_3061).

Citrate cycle, first carbon oxidation, oxaloacetate => 2-oxoglutarate (module M00010, complete in this genome)
(1) Oxaloacetate + Acetyl-CoA => Citrate. Citrate + CoA <=> Acetyl-CoA + H2O + Oxaloacetate (R00351, EC 2.3.3.1, 2.3.3.5). Catalysed by citrate synthase: citA (JTY_0911), gltA (JTY_0918); 2-methylcitrate synthase: gltA1 (JTY_1165).
(2) Citrate => Isocitrate. Citrate <=> cis-Aconitate + H2O (R01325, EC 4.2.1.3). Catalysed by aconitate hydratase A / 2-methylisocitrate dehydratase: acn (JTY_1512). Then: Isocitrate <=> cis-Aconitate + H2O (R01900, EC 4.2.1.3). Catalysed by aconitate hydratase A / 2-methylisocitrate dehydratase: acn. Alternatively: Citrate <=> Isocitrate (R01324, EC 4.2.1.3). Catalysed by aconitate hydratase A / 2-methylisocitrate dehydratase: acn.
(3) Isocitrate => 2-Oxoglutarate. Isocitrate + NADP+ <=> Oxalosuccinate + NADPH + H+ (R01899, EC 1.1.1.42). Catalysed by isocitrate dehydrogenase: icd2 (JTY_0068), icd1 (JTY_3409). Then: Oxalosuccinate <=> 2-Oxoglutarate + CO2 (R00268, EC 1.1.1.42). Catalysed by isocitrate dehydrogenase: icd2, icd1. Alternatively: Isocitrate + NADP+ <=> 2-Oxoglutarate + CO2 + NADPH + H+ (R00267, EC 1.1.1.42). Catalysed by isocitrate dehydrogenase: icd2, icd1.

Proline biosynthesis, glutamate => proline (module M00015, complete in this genome)
(1) L-Glutamate => L-Glutamyl 5-phosphate. ATP + L-Glutamate <=> ADP + L-Glutamyl 5-phosphate (R00239, EC 2.7.2.11). Catalysed by glutamate 5-kinase: proB (JTY_2453).
(2) L-Glutamyl 5-phosphate => L-Glutamate 5-semialdehyde. L-Glutamate 5-semialdehyde + Orthophosphate + NADP+ <=> L-Glutamyl 5-phosphate + NADPH + H+ (R03313, EC 1.2.1.41). Catalysed by glutamate-5-semialdehyde dehydrogenase: proA (JTY_2438).
(3) L-Glutamate 5-semialdehyde => (S)-1-Pyrroline-5-carboxylate. L-Glutamate 5-semialdehyde <=> (S)-1-Pyrroline-5-carboxylate + H2O (R03314). Non-enzymatic.
(4) (S)-1-Pyrroline-5-carboxylate => L-Proline. L-Proline + NADP+ <=> (S)-1-Pyrroline-5-carboxylate + NADPH + H+ (R01251, EC 1.5.1.2). Catalysed by pyrroline-5-carboxylate reductase: proC (JTY_0512).

Arginine biosynthesis, ornithine => arginine (module M00844, complete in this genome)
(1) Carbamoyl phosphate + L-Ornithine => L-Citrulline. Carbamoyl phosphate + L-Ornithine <=> Orthophosphate + L-Citrulline (R01398, EC 2.1.3.3). Catalysed by ornithine carbamoyltransferase: argF (JTY_1670).
(2) L-Citrulline + L-Aspartate => N-(L-Arginino)succinate. ATP + L-Citrulline + L-Aspartate <=> AMP + Diphosphate + N-(L-Arginino)succinate (R01954, EC 6.3.4.5). Catalysed by argininosuccinate synthase: argG (JTY_1672).
(3) N-(L-Arginino)succinate => L-Arginine + Fumarate. N-(L-Arginino)succinate <=> Fumarate + L-Arginine (R01086, EC 4.3.2.1). Catalysed by argininosuccinate lyase: argH (JTY_1673).

Cysteine biosynthesis, serine => cysteine (module M00021, complete in this genome)
(1) L-Serine => O-Acetyl-L-serine. L-Serine + Acetyl-CoA <=> O-Acetyl-L-serine + CoA (R00586, EC 2.3.1.30). Catalysed by serine O-acetyltransferase: JTY_2351.
(2) O-Acetyl-L-serine + Hydrogen sulfide => L-Cysteine. O-Acetyl-L-serine + Hydrogen sulfide <=> L-Cysteine + Acetate (R00897, EC 2.5.1.47). Catalysed by cysteine synthase: cysK1 (JTY_2350), JTY_3744.

Shikimate pathway, phosphoenolpyruvate + erythrose-4P => chorismate (module M00022, partly present)
(1) Phosphoenolpyruvate + D-Erythrose 4-phosphate => 2-Dehydro-3-deoxy-D-arabino-heptonate 7-phosphate. Phosphoenolpyruvate + D-Erythrose 4-phosphate + H2O <=> 2-Dehydro-3-deoxy-D-arabino-heptonate 7-phosphate + Orthophosphate (R01826, EC 2.5.1.54). Catalysed by 3-deoxy-7-phosphoheptulonate synthase: aroG (JTY_2187).
(2) 2-Dehydro-3-deoxy-D-arabino-heptonate 7-phosphate => 3-Dehydroquinate. 2-Dehydro-3-deoxy-D-arabino-heptonate 7-phosphate <=> 3-Dehydroquinate + Orthophosphate (R03083, EC 4.2.3.4). Catalysed by 3-dehydroquinate synthase: aroB (JTY_2554).
(3) 3-Dehydroquinate => 3-Dehydroshikimate. 3-Dehydroquinate <=> 3-Dehydroshikimate + H2O (R03084, EC 4.2.1.10). Catalysed by 3-dehydroquinate dehydratase II: aroD (JTY_2553).
(4) 3-Dehydroshikimate => Shikimate. Reaction R02413. No gene is listed for this step.
(5) Shikimate => Shikimate 3-phosphate. ATP + Shikimate <=> ADP + Shikimate 3-phosphate (R02412, EC 2.7.1.71). Catalysed by shikimate kinase: aroK (JTY_2555).
(6) Shikimate 3-phosphate => 5-O-(1-Carboxyvinyl)-3-phosphoshikimate. Phosphoenolpyruvate + Shikimate 3-phosphate <=> Orthophosphate + 5-O-(1-Carboxyvinyl)-3-phosphoshikimate (R03460, EC 2.5.1.19). Catalysed by 3-phosphoshikimate 1-carboxyvinyltransferase: aroA_1 (JTY_3252).
(7) 5-O-(1-Carboxyvinyl)-3-phosphoshikimate => Chorismate. 5-O-(1-Carboxyvinyl)-3-phosphoshikimate <=> Chorismate + Orthophosphate (R01714, EC 4.2.3.5). Catalysed by chorismate synthase: aroF (JTY_2556).

Tryptophan biosynthesis, chorismate => tryptophan (module M00023, partly present)
(1) Chorismate => Anthranilate. Chorismate + Ammonia <=> Anthranilate + Pyruvate + H2O (R00985, EC 4.1.3.27). Catalysed by anthranilate synthase component I: trpE (JTY_1622). Alternatively: Chorismate + L-Glutamine <=> Anthranilate + Pyruvate + L-Glutamate (R00986, EC 4.1.3.27). Catalysed by anthranilate synthase component I: trpE.
(2) Anthranilate => N-(5-Phospho-D-ribosyl)anthranilate. N-(5-Phospho-D-ribosyl)anthranilate + Diphosphate <=> Anthranilate + 5-Phospho-alpha-D-ribose 1-diphosphate (R01073, EC 2.4.2.18). Catalysed by anthranilate phosphoribosyltransferase: trpD (JTY_2202).
(3) N-(5-Phospho-D-ribosyl)anthranilate <=> 1-(2-Carboxyphenylamino)-1-deoxy-D-ribulose 5-phosphate (R03509, EC 5.3.1.24). Catalysed by phosphoribosyl isomerase A: hisA.
(4) 1-(2-Carboxyphenylamino)-1-deoxy-D-ribulose 5-phosphate => Indoleglycerol phosphate. 1-(2-Carboxyphenylamino)-1-deoxy-D-ribulose 5-phosphate <=> Indoleglycerol phosphate + CO2 + H2O (R03508, EC 4.1.1.48). Catalysed by indole-3-glycerol phosphate synthase: trpC (JTY_1624).
(5) Indoleglycerol phosphate => L-Tryptophan. L-Serine + Indoleglycerol phosphate <=> L-Tryptophan + D-Glyceraldehyde 3-phosphate + H2O (R02722, EC 4.2.1.20). Catalysed by tryptophan synthase alpha chain: trpA (JTY_1626); tryptophan synthase beta chain: trpB (JTY_1625).

Phenylalanine biosynthesis, chorismate => phenylpyruvate => phenylalanine (module M00024, partly present)
(1) Chorismate <=> Prephenate (R01715, EC 5.4.99.5). Catalysed by chorismate mutase: JTY_0972, JTY_1906.
(2) Prephenate => Phenylpyruvate. Prephenate <=> Phenylpyruvate + H2O + CO2 (R01373, EC 4.2.1.51). Catalysed by prephenate dehydratase: pheA (JTY_3903).
(3) Phenylpyruvate => L-Phenylalanine. L-Phenylalanine + 2-Oxoglutarate <=> Phenylpyruvate + L-Glutamate (R00694, EC 2.6.1.9). Catalysed by histidinol-phosphate aminotransferase: hisC1, cobC, hisC2.

Tyrosine biosynthesis, chorismate => HPP => tyrosine (module M00025, partly present)
(1) Chorismate => Prephenate. Reaction R01715 (JTY_0972, JTY_1906), as in step 1 of module M00024.
(2) Prephenate => 3-(4-Hydroxyphenyl)pyruvate. Prephenate + NAD+ <=> 3-(4-Hydroxyphenyl)pyruvate + CO2 + NADH + H+ (R01728, EC 1.3.1.12). Catalysed by prephenate dehydrogenase: tyrA (JTY_3815).
(3) 3-(4-Hydroxyphenyl)pyruvate => L-Tyrosine. L-Tyrosine + 2-Oxoglutarate <=> 3-(4-Hydroxyphenyl)pyruvate + L-Glutamate (R00734, EC 2.6.1.9). Catalysed by histidinol-phosphate aminotransferase: hisC1, cobC, hisC2.

Isoleucine biosynthesis, pyruvate => 2-oxobutanoate (module M00535, partly present)
(1) Pyruvate => (R)-2-Methylmalate. Reaction R07399. No gene is listed for this step.
(2) (R)-2-Methylmalate => 2-Methylmaleate. (R)-2-Methylmalate <=> 2-Methylmaleate + H2O (R03896, EC 4.2.1.35). Catalysed by 3-isopropylmalate/(R)-2-methylmalate dehydratase large subunit: leuC (JTY_3004); 3-isopropylmalate/(R)-2-methylmalate dehydratase small subunit: leuD (JTY_3003).
(3) 2-Methylmaleate => D-erythro-3-Methylmalate. 2-Methylmaleate + H2O <=> D-erythro-3-Methylmalate (R03898, EC 4.2.1.35). Catalysed by 3-isopropylmalate/(R)-2-methylmalate dehydratase large subunit: leuC; 3-isopropylmalate/(R)-2-methylmalate dehydratase small subunit: leuD.
(4) D-erythro-3-Methylmalate => 2-Oxobutanoate. 2-Oxobutanoate + CO2 + NADH + H+ <=> D-erythro-3-Methylmalate + NAD+ (R00994, EC 1.1.1.85). Catalysed by 3-isopropylmalate dehydrogenase: leuB (JTY_3011).

Formaldehyde assimilation, ribulose monophosphate pathway (module M00345, partly present)
(1) D-Ribulose 5-phosphate + Formaldehyde <=> D-arabino-Hex-3-ulose 6-phosphate. Reaction R05338. No gene is listed for this step.
(2) D-arabino-Hex-3-ulose 6-phosphate <=> D-Fructose 6-phosphate. Reaction R05339. No gene is listed for this step.
(3) D-Fructose 6-phosphate <=> D-Fructose 1,6-bisphosphate. ATP + D-Fructose 6-phosphate <=> ADP + D-Fructose 1,6-bisphosphate (R00756, EC 2.7.1.11). Catalysed by 6-phosphofructokinase 2: pfkB (JTY_2043); ATP-dependent phosphofructokinase / diphosphate-dependent phosphofructokinase: pfkA (JTY_3027).
(4) D-Fructose 1,6-bisphosphate <=> D-Glyceraldehyde 3-phosphate. D-Fructose 1,6-bisphosphate <=> Glycerone phosphate + D-Glyceraldehyde 3-phosphate (R01068, EC 4.1.2.13). Catalysed by fructose-bisphosphate aldolase, class II: fba (JTY_0371).

Further reactions
  L-Threonine => 2-Oxobutanoate. L-Threonine <=> 2-Oxobutanoate + Ammonia (R00996, EC 4.3.1.19). Catalysed by threonine dehydratase: ilvA (JTY_1586).
  L-Methionine => S-Adenosyl-L-methionine. Orthophosphate + Diphosphate + S-Adenosyl-L-methionine <=> ATP + L-Methionine + H2O (R00177, EC 2.5.1.6). Catalysed by S-adenosylmethionine synthetase: metK (JTY_1428).
  S-Adenosyl-L-homocysteine => S-Ribosyl-L-homocysteine. S-Adenosyl-L-homocysteine + H2O <=> S-Ribosyl-L-homocysteine + Adenine (R00194, EC 3.2.2.9). Catalysed by adenosylhomocysteine nucleosidase: mtn (JTY_0095).
  O-Phospho-L-homoserine => L-Threonine. O-Phospho-L-homoserine + H2O <=> L-Threonine + Orthophosphate (R01466, EC 4.2.3.1). Catalysed by threonine synthase: thrC (JTY_1330).
  L-Arogenate => L-Phenylalanine. L-Arogenate <=> L-Phenylalanine + H2O + CO2 (R00691, EC 4.2.1.51). Catalysed by prephenate dehydratase: pheA.
  L-Serine + L-Homocysteine => L-Cystathionine. L-Serine + L-Homocysteine <=> L-Cystathionine + H2O (R01290, EC 4.2.1.22). Catalysed by cystathionine beta-synthase: cbs (JTY_1108).
  D-Ribose 5-phosphate => 5-Phospho-alpha-D-ribose 1-diphosphate. ATP + D-Ribose 5-phosphate <=> AMP + 5-Phospho-alpha-D-ribose 1-diphosphate (R01049, EC 2.7.6.1). Catalysed by ribose-phosphate pyrophosphokinase: prsA (JTY_1046).
  Pyruvate => Oxaloacetate. ATP + Pyruvate + HCO3- <=> ADP + Orthophosphate + Oxaloacetate (R00344, EC 6.4.1.1). Catalysed by pyruvate carboxylase: pca (JTY_2983).
  3-Methyl-2-oxobutanoic acid => alpha-Isopropylmalate. alpha-Isopropylmalate + CoA <=> Acetyl-CoA + 3-Methyl-2-oxobutanoic acid + H2O (R01213, EC 2.3.3.13). Catalysed by 2-isopropylmalate synthase: leuA (JTY_3772).
  alpha-Isopropylmalate => (2R,3S)-3-Isopropylmalate. (2R,3S)-3-Isopropylmalate <=> alpha-Isopropylmalate (R10170, EC 4.2.1.33). Catalysed by 3-isopropylmalate/(R)-2-methylmalate dehydratase large subunit: leuC; 3-isopropylmalate/(R)-2-methylmalate dehydratase small subunit: leuD.
  (2R,3S)-3-Isopropylmalate => 4-Methyl-2-oxopentanoate. (2R,3S)-3-Isopropylmalate + NAD+ <=> 4-Methyl-2-oxopentanoate + CO2 + NADH + H+ (R10052, EC 1.1.1.85). Catalysed by 3-isopropylmalate dehydrogenase: leuB.
  L-Aspartate => L-Asparagine. ATP + L-Aspartate + L-Glutamine + H2O <=> AMP + Diphosphate + L-Asparagine + L-Glutamate (R00578, EC 6.3.5.4). Catalysed by asparagine synthase (glutamine-hydrolysing): asnB (JTY_2211).
  L-Glutamate => L-Glutamine. ATP + L-Glutamate + Ammonia <=> ADP + Orthophosphate + L-Glutamine (R00253, EC 6.3.1.2). Catalysed by glutamine synthetase: glnA3 (JTY_1899), glnA1 (JTY_2231), glnA2 (JTY_2233), glnA4 (JTY_2877).
  L-Glutamine => L-Glutamate. 2 L-Glutamate + NADP+ <=> L-Glutamine + 2-Oxoglutarate + NADPH + H+ (R00114, EC 1.4.1.13). Catalysed by glutamate synthase (NADPH) large chain: gltB (JTY_3924); glutamate synthase (NADPH) small chain: gltD (JTY_3923).
  Glycine <=> L-Serine. 5,10-Methylenetetrahydrofolate + Glycine + H2O <=> Tetrahydrofolate + L-Serine (R00945, EC 2.1.2.1). Catalysed by glycine hydroxymethyltransferase: glyA2 (JTY_0072), glyA (JTY_1126).
  L-Serine => Pyruvate. L-Serine <=> Pyruvate + Ammonia (R00220, EC 4.3.1.17, 4.3.1.19). Catalysed by L-serine dehydratase: sdaA (JTY_0071); threonine dehydratase: ilvA.
  2-Oxoglutarate <=> L-Glutamate. L-Alanine + 2-Oxoglutarate <=> Pyruvate + L-Glutamate (R00258, EC 2.6.1.2). Catalysed by alanine-synthesizing transaminase: aspC (JTY_0346).
  (S)-1-Pyrroline-5-carboxylate => L-Proline. L-Proline + NAD+ <=> (S)-1-Pyrroline-5-carboxylate + NADH + H+ (R01248, EC 1.5.1.2). Catalysed by pyrroline-5-carboxylate reductase: proC.
  O-Phospho-L-serine => L-Cysteine. O-Phospho-L-serine + Hydrogen sulfide <=> L-Cysteine + Orthophosphate (R07274, EC 2.5.1.47). Catalysed by cysteine synthase: cysK1, JTY_3744.
  L-Histidinol => L-Histidine. L-Histidinol + 2 NAD+ + H2O <=> L-Histidine + 2 NADH + 2 H+ (R01158, EC 1.1.1.23). Catalysed by histidinol dehydrogenase: hisD.
  L-Leucine <=> 4-Methyl-2-oxopentanoate. L-Leucine + 2-Oxoglutarate <=> 4-Methyl-2-oxopentanoate + L-Glutamate (R01090, EC 2.6.1.42). Catalysed by branched-chain amino acid aminotransferase: ilvE.

Modules complete in this genome
  Valine/isoleucine biosynthesis, pyruvate => valine / 2-oxobutanoate => isoleucine (M00019)
  Serine biosynthesis, glycerate-3P => serine (M00020)
  Cysteine biosynthesis, serine => cysteine (M00021)
  Histidine biosynthesis, PRPP => histidine (M00026)
  Ornithine biosynthesis, glutamate => ornithine (M00028)
  Citrate cycle, first carbon oxidation, oxaloacetate => 2-oxoglutarate (M00010)
  Glycolysis, core module involving three-carbon compounds (M00002)
  PRPP biosynthesis, ribose-5P => PRPP (M00005)
  Pentose phosphate pathway, non-oxidative phase, fructose-6P => ribose-5P (M00007)
  Proline biosynthesis, glutamate => proline (M00015)
  Lysine biosynthesis, succinyl-DAP pathway, aspartate => lysine (M00016)
  Methionine biosynthesis, aspartate => homoserine => methionine (M00017)
  Threonine biosynthesis, aspartate => homoserine => threonine (M00018)
  Isoleucine biosynthesis, threonine => 2-oxobutanoate => isoleucine (M00570)
  Leucine biosynthesis, 2-oxoisovalerate => 2-oxoisocaproate (M00432)
  Arginine biosynthesis, ornithine => arginine (M00844)
